AGORA2 Edwardsiella tarda DT: Nucleotide sugar metabolism
Organism: Edwardsiella tarda DT
5 reactions and 13 genes.

- D-Glucose 1-phosphate + GTP + H+ -> GDP-glucose + Diphosphate in the cytosol. GTP:alpha-D-glucose-1-phosphate guanylyltransferase, encoded by WP_035602592.1 or ETDT_RS02890.
- CDP-3,6-dideoxy-D-glucose <-> CDP-3,6-dideoxy-D-mannose in the cytosol. CDP-3,6-dideoxy-D-glucose 2-epimerase, encoded by ETDT_RS17125 or WP_035607871.1 or WP_035606413.1 or ETDT_RS13495.
- dTTP + D-Glucose 1-phosphate + H+ -> dTDP-glucose(2-) + Diphosphate in the cytosol. Glucose-1-Phosphate Thymidylyltransferase (EC 2.7.7.24), encoded by ETDT_RS17110 or WP_035607863.1.
- dTDP-glucose(2-) -> dTDP-4-dehydro-6-deoxy-alpha-D-glucose(2-) + H2O in the cytosol. DTDPglucose 4, 6-Dehydratase (EC 4.2.1.46), encoded by WP_035607866.1 or ETDT_RS13515 or ETDT_RS17115.
- ATP + alpha-D-Ribose 5-phosphate <-> ADP + H+ + D-Ribose 1,5-bisphosphate in the cytosol. ATP:D-ribose-5-phosphate 1-phosphotransferase, encoded by ETDT_RS09695 or tdk.

Genes: WP_035602592.1, ETDT_RS02890, ETDT_RS17125, WP_035607871.1, WP_035606413.1, ETDT_RS13495, ETDT_RS17110, WP_035607863.1, ETDT_RS09695, tdk, WP_035607866.1, ETDT_RS13515, ETDT_RS17115